Lactobacillus suebicus DSM 5007 = KCTC 3549 (Tjmoutinho/Lactobacillus): Terpenoid backbone biosynthesis
Organism: Paucilactobacillus suebicus DSM 5007 = KCTC 3549
9 reactions and 8 genes.
The model file names no subsystems; reactions are grouped by the subsystem or pathway that their identifiers have in BiGG, VMH, KEGG or MetaCyc, so a group may be only a fragment of its pathway.

1. ATP:(R)-mevalonate 5-phosphotransferase, EC 2.7.1.36
   ATP + Mevalonic acid ⇌ ADP + H+ + 5-phosphomevalonate  (cytosol)
   Genes: 1423807_._3_._peg_._1850 or 1423807_._3_._peg_._628

2. ATP:(R)-5-phosphomevalonate phosphotransferase, EC 2.7.4.2
   ATP + H+ + 5-phosphomevalonate ⇌ ADP + 5-diphosphomevalonate  (cytosol)
   Genes: 1423807_._3_._peg_._1848

3. ATP:(R)-5-diphosphomevalonate carboxy-lyase (adding ATP; isopentenyl-diphosphate-forming), EC 4.1.1.33
   ATP + 5-diphosphomevalonate → ADP + Phosphate + CO2 + Isopentenyldiphosphate  (cytosol)
   Genes: 1423807_._3_._peg_._1849

4. Isopentenyl-diphosphate delta3-delta2-isomerase, EC 5.3.3.2
   Isopentenyldiphosphate ⇌ DMAPP  (cytosol)
   Genes: 1423807_._3_._peg_._1847

5. Dimethylallyl-diphosphate:isopentenyl-diphosphate, EC 2.5.1.1
   Isopentenyldiphosphate + DMAPP → PPi + H+ + Geranyldiphosphate  (cytosol)
   Genes: 1423807_._3_._peg_._1339

6. Geranyl-diphosphate:isopentenyl-diphosphate geranyltrans-transferase, EC 2.5.1.10
   Isopentenyldiphosphate + Geranyldiphosphate → PPi + H+ + Farnesyldiphosphate  (cytosol)
   Genes: 1423807_._3_._peg_._1339 or 1423807_._3_._peg_._1339

7. Undecaprenyl diphosphate synthase, EC 2.5.1.31
   8 Isopentenyldiphosphate + Farnesyldiphosphate ⇌ 8 PPi + 8 H+ + Bactoprenyl diphosphate  (cytosol)
   Genes: 1423807_._3_._peg_._266

8. (2E,6E)-farnesyl-diphosphate:isopentenyl-diphosphate farnesyltranstransferase (adding 3 isopentenyl units), EC 2.5.1.83
   3 Isopentenyldiphosphate + Farnesyldiphosphate → 3 PPi + 3 H+ + all-trans-Hexaprenyl diphosphate  (cytosol)

9. (R)-Mevalonate:NAD+ oxidoreductase (CoA-acetylating), EC 1.1.1.88
   2 NAD + CoA + Mevalonic acid ⇌ 2 NADH + 2 H+ + HMG-CoA  (cytosol)
   Genes: 1423807_._3_._peg_._935

Genes: 1423807_._3_._peg_._1847, 1423807_._3_._peg_._1849, 1423807_._3_._peg_._1850, 1423807_._3_._peg_._628, 1423807_._3_._peg_._935, 1423807_._3_._peg_._1339, 1423807_._3_._peg_._1848, 1423807_._3_._peg_._266